One subsystem of SRR9206317.asm1 (Gibbons-Lab/2021_microbiome_course_data), a genome-scale metabolic model of an organism or community that the file does not name: 4 reactions and 2 genes.
The model file names no subsystems; reactions are grouped by the subsystem or pathway that their identifiers have in BiGG, VMH, KEGG or MetaCyc, so a group may be only a fragment of its pathway.

- Cadmium [cytosol] + H+ [periplasm] => Cadmium [extracellular space] + H+ [cytosol]. Cadmium  Cd2  transport out via proton antiport  cytosolexternal, encoded by k141_59_54.
- Cadmium [periplasm] + H+ [periplasm] => Cadmium [extracellular space] + H+ [cytosol]. Cadmium  Cd2  transport out via proton antiport  periplasmexternal, encoded by k141_59_54.
- H+ [periplasm] + Zinc [cytosol] => H+ [cytosol] + Zinc [extracellular space]. Zinc  Zn2  transport out via proton antiport  cytosolexternal, encoded by k141_46_4 or k141_59_54.
- H+ [periplasm] + Zinc [periplasm] => H+ [cytosol] + Zinc [extracellular space]. Zinc  Zn2  transport out via proton antiport  periplasmexternal, encoded by k141_46_4 or k141_59_54.

Subsystem: Heavy Metal Tolerance